AGORA 1.03 Corynebacterium ulcerans 809: Pentose phosphate pathway
Organism: Corynebacterium ulcerans 809
21 reactions and 18 genes.

1. 5-dehydro-D-gluconate reductase, EC 1.1.1, 1.1.1.69
   5-Dehydro-D-gluconate + H+ + NADPH ⇌ D-gluconate + NADP+  (cytosol)
   Genes: g.3796.peg.1907

2. gluconokinase, EC 2.7.1.12
   ATP + D-gluconate → 6-Phospho-D-gluconate + ADP + H+  (cytosol)
   Genes: g.3796.peg.1730 or g.3796.peg.1730

3. Phosphogluconate Dehydrogenase, EC 1.1.1.351, 1.1.1.44
   6-Phospho-D-gluconate + NADP+ → CO2 + NADPH + D-ribulose 5-phosphate(2-)  (cytosol)
   Genes: 945711.3.peg.1104

4. Ribulose 5-Phosphate 3-Epimerase, EC 5.1.3.1
   D-ribulose 5-phosphate(2-) ⇌ D-xylulose 5-phosphate(2-)  (cytosol)
   Genes: g.3796.peg.562 or g.3796.peg.1293

5. Transketolase, EC 2.2.1.1
   alpha-D-Ribose 5-phosphate + D-xylulose 5-phosphate(2-) ⇌ Glyceraldehyde 3-phosphate + Sedoheptulose 7-phosphate  (cytosol)
   Genes: 945711.3.peg.1249

6. 2-Deoxy-D-ribose-5-phosphate acetaldehyde-lyase
   2-deoxy-D-ribose 5-phosphate(2-) ⇌ acetaldehyde + Glyceraldehyde 3-phosphate  (cytosol)
   Genes: g.3796.peg.1985 or g.3796.peg.1597

7. Transaldolase, EC 2.2.1.2
   Glyceraldehyde 3-phosphate + Sedoheptulose 7-phosphate ⇌ D-Erythrose 4-phosphate + D-Fructose 6-phosphate  (cytosol)
   Genes: 945711.3.peg.1250

8. Sedoheptulose 1,7-bisphosphate D-glyceraldehyde-3-phosphate-lyase, EC 4.1.2, 4.1.2.13
   Sedoheptulose 1,7-bisphosphate ⇌ Dihydroxyacetone phosphate + D-Erythrose 4-phosphate  (cytosol)
   Genes: g.3796.peg.1434

9. Transketolase, EC 2.2.1.1
   D-Erythrose 4-phosphate + D-xylulose 5-phosphate(2-) ⇌ D-Fructose 6-phosphate + Glyceraldehyde 3-phosphate  (cytosol)
   Genes: 945711.3.peg.1249

10. ATPSedoheptulose 7-phosphate 1-phosphotransferase, EC 2.7.1, 2.7.1.11
   ATP + Sedoheptulose 7-phosphate → ADP + H+ + Sedoheptulose 1,7-bisphosphate  (cytosol)
   Genes: g.3796.peg.2187

11. Ribose-5-Phosphate Isomerase, EC 5.3.1.6
   alpha-D-Ribose 5-phosphate ⇌ D-ribulose 5-phosphate(2-)  (cytosol)
   Genes: 945711.3.peg.1751

12. phosphogluconate dehydrogenase, NAD-dependent
   6-Phospho-D-gluconate + NAD+ → CO2 + NADH + D-ribulose 5-phosphate(2-)  (cytosol)
   Genes: g.3796.peg.231

13. Deoxyribokinase, EC 2.7.1.15
   ATP + 2-deoxy-D-ribose → 2-deoxy-D-ribose 5-phosphate(2-) + ADP + H+  (cytosol)
   Genes: g.3796.peg.1301

14. beta-D-Glucose-6-phosphateNADP+ 1-oxoreductase, EC 1.1.1.363, 1.1.1.49
   beta-D-glucose 6-phosphate + NADP+ ⇌ 6-phospho-D-glucono-1,5-lactone + H+ + NADPH  (cytosol)
   Genes: 945711.3.peg.1251

15. Glucose 6-Phosphate Dehydrogenase, EC 1.1.1.363, 1.1.1.49
   D-Glucose 6-phosphate + NADP+ ⇌ 6-phospho-D-glucono-1,5-lactone + H+ + NADPH  (cytosol)
   Genes: 945711.3.peg.1251

16. 6-Phosphogluconolactonase, EC 3.1.1.31
   6-phospho-D-glucono-1,5-lactone + H2O → 6-Phospho-D-gluconate + H+  (cytosol)
   Genes: 945711.3.peg.1253

17. L-idonate 5-dehydrogenase, EC 1.1.1.264, 1.1.1.366
   5-Dehydro-D-gluconate + H+ + NADH ⇌ L-Idonate + NAD+  (cytosol)
   Genes: g.3796.peg.1579 or g.3796.peg.1579

18. L-indonate 5-dehydrogenase (NADP), EC 1.1.1.264
   5-Dehydro-D-gluconate + H+ + NADPH → L-Idonate + NADP+  (cytosol)
   Genes: g.3796.peg.1579 or g.3796.peg.1579

19. Ribokinase, EC 2.7.1.15
   ATP + D-ribose → ADP + H+ + alpha-D-Ribose 5-phosphate  (cytosol)
   Genes: g.3796.peg.1301

20. Phosphoribosylpyrophosphate Synthetase, EC 2.7.6.1
   ATP + alpha-D-Ribose 5-phosphate ⇌ AMP + H+ + 5-Phospho-alpha-D-ribose 1-diphosphate  (cytosol)
   Genes: g.3796.peg.2108

21. L-ribulokinase (L-ribulose), EC 2.7.1.16
   ATP + L-Ribulose → ADP + H+ + L-Ribulose 5-phosphate  (cytosol)